One subsystem of AGORA2 Blautia nov ERR2230136, a genome-scale metabolic model of Blautia nov ERR2230136, version 2.01: 9 reactions and 11 genes.

reaction | equation | compartment | EC | gene rule | PMID
5aizc decarboxylase | 5-amino-1-(5-phospho-D-ribosyl)imidazole-4-carboxylate + proton → 5-amino-1-(5-phospho-D-ribosyl)imidazole + Carbon dioxide | cytosol | 4.1.1.21 | (unknown gene and ERR2230136.contigs.RAST.CDS.989) or ERR2230136.contigs.RAST.CDS.989 | -
Purine-Nucleoside Phosphorylase (Deoxyadenosine) | 2-deoxyadenosine + hydrogenphosphate ⇌ 2-Deoxy-D-ribose 1-phosphate + Adenine | cytosol | 2.4.2.1 | ERR2230136.contigs.RAST.CDS.883 | -
Purine-Nucleoside Phosphorylase (Deoxyguanosine) | Deoxyguanosine + hydrogenphosphate ⇌ 2-Deoxy-D-ribose 1-phosphate + Guanine | cytosol | 2.4.2.1, 2.4.2.4 | ERR2230136.contigs.RAST.CDS.883 | -
Purine-Nucleoside Phosphorylase (Deoxyinosine) | Deoxyinosine + hydrogenphosphate ⇌ 2-Deoxy-D-ribose 1-phosphate + Hypoxanthine | cytosol | 2.4.2.1, 2.4.2.4 | ERR2230136.contigs.RAST.CDS.883 | -
Purine-Nucleoside Phosphorylase (Inosine) | Inosine + hydrogenphosphate ⇌ Hypoxanthine + alpha-D-Ribose 1-phosphate | cytosol | 2.4.2.1, 2.4.2.15 | ERR2230136.contigs.RAST.CDS.883 | -
Purine-Nucleoside Phosphorylase (Guanosine) | Guanosine + hydrogenphosphate ⇌ Guanine + alpha-D-Ribose 1-phosphate | cytosol | 2.4.2.1, 2.4.2.15 | ERR2230136.contigs.RAST.CDS.883 | -
Guanine Deaminase | Guanine + Water + proton → Ammonium + Xanthine | cytosol | 3.5.4.3 | ERR2230136.contigs.RAST.CDS.3429 | -
xanthine phosphoribosyltransferase | 5-Phospho-alpha-D-ribose 1-diphosphate + Xanthine → Diphosphate + Xanthosine 5-phosphate | cytosol | 2.4.2.22, 2.4.2.8 | ERR2230136.contigs.RAST.CDS.1707 or ERR2230136.contigs.RAST.CDS.1678 | -
Xanthine:NAD+ Oxidoreductase | Water + Nicotinamide adenine dinucleotide + Xanthine → proton + Nicotinamide adenine dinucleotide - reduced + Urate | cytosol | 1.17.1.4 | ERR2230136.contigs.RAST.CDS.696 and (ERR2230136.contigs.RAST.CDS.697 or ERR2230136.contigs.RAST.CDS.1094) and (ERR2230136.contigs.RAST.CDS.1421 or ERR2230136.contigs.RAST.CDS.698 or ERR2230136.contigs.RAST.CDS.700) | -

Genes: ERR2230136.contigs.RAST.CDS.989, ERR2230136.contigs.RAST.CDS.3429, ERR2230136.contigs.RAST.CDS.883, ERR2230136.contigs.RAST.CDS.1707, ERR2230136.contigs.RAST.CDS.1678, ERR2230136.contigs.RAST.CDS.696, ERR2230136.contigs.RAST.CDS.697, ERR2230136.contigs.RAST.CDS.1094, ERR2230136.contigs.RAST.CDS.1421, ERR2230136.contigs.RAST.CDS.698, ERR2230136.contigs.RAST.CDS.700

Subsystem: Purine catabolism